One subsystem of AGORA2 Salmonella enterica subsp enterica serovar Agona str 48 E 08, a genome-scale metabolic model of Salmonella enterica subsp enterica serovar Agona str 48 E 08, version 2.01: 17 reactions and 21 genes.

1. 1-Phosphatidyl-1D-Myo-Inositol-3, 4-Bisphosphate 4-Phosphohydrolase, EC 3.1.3.66
   H2O + 1-phosphatidyl-1D-myo-inositol 3,4-bisphosphate(5-) → 1-phosphatidyl-1D-myo-inositol 3-phosphate(3-) + phosphate  (cytosol)
   Genes: SA48_RS26515

2. Phosphatidylinositol-3, 4, 5-Trisphosphate 3-Phosphatase, EC 3.1.3.67
   H2O + 1-phosphatidyl-1D-myo-inositol 3,4-bisphosphate(5-) → 1-phosphatidyl-1D-myo-inositol 4-phosphate(3-) + phosphate  (cytosol)
   Genes: WP_000106854.1

3. ATP:1-phosphatidyl-1D-myo-inositol-4-phosphate 5-phosphotransferase
   ATP + 1-phosphatidyl-1D-myo-inositol 4-phosphate(3-) ⇌ ADP + H+ + phosphatidylinositol 4,5-bisphosphate  (cytosol)
   Genes: WP_000983569.1 or WP_000818621.1

4. Phosphatidylinositol-3,4,5-trisphosphate 3-phosphohydrolase
   H2O + 1-phosphatidyl-1D-myo-inositol 3,4,5-trisphosphate(7-) ⇌ phosphatidylinositol 4,5-bisphosphate + phosphate  (cytosol)
   Genes: WP_000948795.1

5. Inositol-1, 3-Bisphosphate 3-Phosphatase, EC 3.1.3.64
   H2O + 1D-myo-Inositol 1,3-bisphosphate → 1D-myo-inositol 1-phosphate(2-) + phosphate  (cytosol)
   Genes: WP_000106854.1

6. Myo-Inositol 1-Phosphatase, EC 3.1.3.25
   H2O + 1D-myo-inositol 1-phosphate(2-) → myo-inositol + phosphate  (cytosol)
   Genes: SA48_RS19025

7. inositol 2 dehydrogenase, EC 1.1.1.18
   myo-inositol + NAD+ → 2-Inosose + H+ + NADH  (cytosol)
   Genes: WP_000172704.1 or WP_000736098.1

8. 2-Inosose dehydratase, EC 4.2.1.44
   2-Inosose → D-2,3-Diketo 4-deoxy-epi-inositol + H2O  (cytosol)
   Genes: SA48_RS26410

9. D-2,3-Diketo 4-deoxy-epi-inositol dehydratase, EC 3.7.1
   D-2,3-Diketo 4-deoxy-epi-inositol + H2O → 2-deoxy-5-keto-D-gluconic acid + H+  (cytosol)
   Genes: SA48_RS26380

10. 5-deoxy-glucuronate isomerase (EC 5.3.1.-), EC 5.3.1.30
   5-Deoxy glucuronic acid ⇌ 2-deoxy-5-keto-D-gluconic acid  (cytosol)
   Genes: SA48_RS26425 or WP_000002010.1

11. 2-Deoxy-5-Keto-D-gluconate kinase, EC 2.7.1.92
   ATP + 2-deoxy-5-keto-D-gluconic acid → ADP + 6-phosphonato-5-dehydro-2-deoxy-D-gluconate(3-) + H+  (cytosol)
   Genes: SA48_RS26385 and (SA48_RS26425 or WP_000002010.1)

12. D-2,3-Dikety 4-deoxy-epi-inisitol dehydratase, EC 3.7.1.22
   D-2,3-Diketo 4-deoxy-epi-inositol + H2O → 5-Deoxy glucuronic acid + H+  (cytosol)
   Genes: SA48_RS26380 or (SA48_RS22995 or WP_001098923.1)

13. Inositol-1, 4, 5-Trisphosphate 3-Kinase
   ATP + 1D-myo-inositol 1,4,5-trisphosphate(6-) → ADP + H+ + 1D-myo-inositol 1,3,4,5-tetrakisphosphate(8-)  (cytosol)
   Genes: WP_000561696.1 or SA48_RS20570

14. Inositol-3, 4-Bisphosphate 4-Phosphatase, EC 3.1.3.66
   H2O + 1D-myo-Inositol 3,4-bisphosphate → 1D-myo-inositol 3-phosphate(2-) + phosphate  (cytosol)
   Genes: SA48_RS26515

15. Myo-Inositol 3-Phosphatase, EC 3.1.3.25
   H2O + 1D-myo-inositol 3-phosphate(2-) → myo-inositol + phosphate  (cytosol)
   Genes: SA48_RS19025

16. Myo-Inositol 4-Phosphatase, EC 3.1.3.25
   H2O + 1D-myo-inositol 4-phosphate(2-) → myo-inositol + phosphate  (cytosol)
   Genes: SA48_RS19025

17. myo-Inositol-hexakisphosphate 6-phosphohydrolase
   H2O + myo-inositol hexakisphosphate(12-) ⇌ myo-inositol 1,3,4,5,6-pentakisphosphate(10-) + phosphate  (cytosol)
   Genes: SA48_RS19830 or WP_001132983.1 or SA48_RS29245 or SA48_RS22115

Subsystem: Inositol phosphate metabolism